MetaCyc:guanosine deoxyribonucleotides de novo biosynthesis I in an organism or community that the file does not name
Subsystem of Model Exported from COBRA Toolbox (emilpaulitz/PCM), a genome-scale metabolic model of an organism or community that the file does not name. It holds 3 reactions and 3 genes.

- Adenosine 5-triphosphate + H+, proton + dGDP + 0.00342846 prot_O49203 => Adenosine 5-diphosphate + dGTP in the chloroplast. ATP:dGDP phosphotransferase (EC 2.7.4.6), encoded by At4g11010. Rhea 27690, 27691; KEGG R01857; MetaNetX MNXR96118.
- Adenosine 5-triphosphate + H+, proton + dGDP + 0.00343365 prot_Q8LAH8 => Adenosine 5-diphosphate + dGTP in the chloroplast. ATP:dGDP phosphotransferase (EC 2.7.4.6), encoded by At4g23900. Rhea 27690, 27691; KEGG R01857; MetaNetX MNXR96118.
- Adenosine 5-triphosphate + H+, proton + dGDP + 0.00340394 prot_O64903 => Adenosine 5-diphosphate + dGTP in the chloroplast. ATP:dGDP phosphotransferase (EC 2.7.4.6), encoded by At5g63310. Rhea 27690, 27691; KEGG R01857; MetaNetX MNXR96118.